# Metabolic pathways - Rhodococcus erythropolis BG43 (part 9 of 10)
KEGG pathway reb01100
Organism: Rhodococcus erythropolis BG43 (Prokaryotes > Bacteria > Actinomycetota > Rhodococcus)
Projected from a reference pathway through KEGG orthologs, so not all of it need apply to this organism.
Only part of this genome's gene assignments is listed here.

[Further reactions]
Links Enzyme N6-(lipoyl)lysine + 4-Methyl-2-oxopentanoate and [Dihydrolipoyllysine-residue (2-methylpropanoyl)transferase] S-(3-methylbutanoyl)dihydrolipoyllysine. 4-Methyl-2-oxopentanoate + Enzyme N6-(lipoyl)lysine <=> [Dihydrolipoyllysine-residue (2-methylpropanoyl)transferase] S-(3-methylbutanoyl)dihydrolipoyllysine + CO2 (R01702, EC 1.2.4.4). Catalysed by 2-oxoisovalerate dehydrogenase E1 component subunit alpha: XU06_18685, XU06_29020; 2-oxoisovalerate dehydrogenase E1 component subunit beta: XU06_18690, XU06_29015.
1,4-beta-D-Mannan <=> D-Mannose. 1,4-beta-D-Mannan + (n-1) H2O <=> n D-Mannose (R01332, EC 3.2.1.78). Catalysed by mannan endo-1,4-beta-mannosidase: XU06_06360.
L-Alanine <=> Pyruvate. L-Alanine + NAD+ + H2O <=> Pyruvate + Ammonia + NADH + H+ (R00396, EC 1.4.1.1). Catalysed by alanine dehydrogenase: XU06_04110.
L-Alanine <=> D-Alanine (R00401, EC 5.1.1.1). Catalysed by alanine racemase: XU06_09395.
Formate <=> Oxalate. Oxalate <=> Formate + CO2 (R00522, EC 4.1.1.2). Catalysed by oxalate decarboxylase: XU06_16945.
L-Citrulline <=> L-Arginine. L-Arginine + H2O <=> L-Citrulline + Ammonia (R00552, EC 3.5.3.6). Catalysed by arginine deiminase: XU06_20700.
N(omega)-Hydroxyarginine <=> Nitric oxide. 2 N(omega)-Hydroxyarginine + Reduced flavodoxin + 2 Oxygen <=> 2 L-Citrulline + 2 Nitric oxide + Oxidized flavodoxin + 2 H2O (R11713, EC 1.14.14.47). Catalysed by nitric-oxide synthase, bacterial: XU06_06795.
4-Guanidinobutanamide <=> 4-Guanidinobutanoate. 4-Guanidinobutanamide + H2O <=> 4-Guanidinobutanoate + Ammonia (R03180, EC 3.5.1.4). Catalysed by amidase: XU06_00755, amiE, XU06_17400, XU06_18095, XU06_20045, XU06_24135, XU06_27560, XU06_28155, XU06_28705, XU06_28840.
L-Arginine <=> N(omega)-Hydroxyarginine. 2 L-Arginine + 2 Reduced flavodoxin + 2 Oxygen <=> 2 N(omega)-Hydroxyarginine + 2 Oxidized flavodoxin + 2 H2O (R11712, EC 1.14.14.47). Catalysed by nitric-oxide synthase, bacterial: XU06_06795.
L-Citrulline <=> L-Arginine. 2 L-Arginine + 3 Reduced flavodoxin + 4 Oxygen <=> 2 L-Citrulline + 2 Nitric oxide + 3 Oxidized flavodoxin + 4 H2O (R11711, EC 1.14.14.47). Catalysed by nitric-oxide synthase, bacterial: XU06_06795.
Indole <=> L-Tryptophan. L-Serine + Indole <=> L-Tryptophan + H2O (R00674, EC 4.2.1.20). Catalysed by tryptophan synthase alpha chain: XU06_15670, XU06_30255; tryptophan synthase beta chain: XU06_15675, XU06_30250; tryptophan synthase beta chain: XU06_04080.
3-Dehydroshikimate <=> Shikimate. Shikimate + NAD+ <=> 3-Dehydroshikimate + NADH + H+ (R06847, EC 1.1.1.24). Catalysed by quinate/shikimate dehydrogenase (NAD+): XU06_17790, XU06_22275.
Pyridoxal phosphate <=> Pyridoxamine phosphate. Pyridoxamine phosphate + H2O + Oxygen <=> Pyridoxal phosphate + Ammonia + Hydrogen peroxide (R00277, EC 1.4.3.5). Catalysed by pyridoxamine 5'-phosphate oxidase: XU06_20470, XU06_21890.
Pyridoxamine phosphate <=> Pyridoxamine. ATP + Pyridoxamine <=> ADP + Pyridoxamine phosphate (R02493, EC 2.7.1.35). Catalysed by pyridoxine kinase: XU06_15120.
D-Gluconic acid <=> D-Glucono-1,5-lactone. D-Glucono-1,5-lactone + H2O <=> D-Gluconic acid (R01519, EC 3.1.1.17). Catalysed by gluconolactonase: XU06_29050.
D-Gluconic acid <=> 6-Phospho-D-gluconate. ATP + D-Gluconic acid <=> ADP + 6-Phospho-D-gluconate (R01737, EC 2.7.1.12). Catalysed by gluconokinase: XU06_01455, XU06_25590.
O-Phospho-L-serine <=> L-Cysteine. O-Phospho-L-serine + Hydrogen sulfide <=> L-Cysteine + Orthophosphate (R07274, EC 2.5.1.47). Catalysed by cysteine synthase: XU06_05190, XU06_08240.
Thiamine <=> 5-(2-Hydroxyethyl)-4-methylthiazole + 4-Amino-5-hydroxymethyl-2-methylpyrimidine. Thiamine + H2O <=> 4-Amino-5-hydroxymethyl-2-methylpyrimidine + 5-(2-Hydroxyethyl)-4-methylthiazole + H+ (R02133, EC 3.5.99.2). Catalysed by thiaminase (transcriptional activator TenA): XU06_18760, XU06_25375.
4-Amino-5-aminomethyl-2-methylpyrimidine <=> 4-Amino-5-hydroxymethyl-2-methylpyrimidine. 4-Amino-5-aminomethyl-2-methylpyrimidine + H2O <=> 4-Amino-5-hydroxymethyl-2-methylpyrimidine + Ammonia (R09993, EC 3.5.99.2). Catalysed by thiaminase (transcriptional activator TenA): XU06_18760, XU06_25375.
Tryptamine <=> Indole-3-acetaldehyde. Tryptamine + H2O + Oxygen <=> Indole-3-acetaldehyde + Ammonia + Hydrogen peroxide (R02173, EC 1.4.3.4). Catalysed by monoamine oxidase: XU06_06150.
Androstenedione <=> Androsta-1,4-diene-3,17-dione. Androstenedione + Acceptor <=> Androsta-1,4-diene-3,17-dione + Reduced acceptor (R09884, EC 1.3.99.4). Catalysed by 3-oxosteroid 1-dehydrogenase: XU06_03820, XU06_05985, XU06_13670, XU06_15710, XU06_24615.
Androsta-1,4-diene-3,17-dione <=> 9alpha-Hydroxyandrosta-1,4-diene-3,17-dione. Androsta-1,4-diene-3,17-dione + 2 Reduced ferredoxin + 2 H+ + Oxygen <=> 9alpha-Hydroxyandrosta-1,4-diene-3,17-dione + 2 Oxidized ferredoxin + H2O (R09860, EC 1.14.15.30). Catalysed by 3-ketosteroid 9alpha-monooxygenase subunit A: XU06_03905, XU06_04315, XU06_06760, XU06_24655; 3-ketosteroid 9alpha-monooxygenase subunit B: XU06_08755.
3-Hydroxy-9,10-secoandrosta-1,3,5(10)-triene-9,17-dione <=> 3,4-Dihydroxy-9,10-secoandrosta-1,3,5(10)-triene-9,17-dione. 3-Hydroxy-9,10-secoandrosta-1,3,5(10)-triene-9,17-dione + Reduced FMN + Oxygen <=> 3,4-Dihydroxy-9,10-secoandrosta-1,3,5(10)-triene-9,17-dione + FMN + H2O (R09819, EC 1.14.14.12). Catalysed by 3-hydroxy-9,10-secoandrosta-1,3,5(10)-triene-9,17-dione monooxygenase: XU06_03910, XU06_06755, XU06_17935, XU06_24650, XU06_24855, XU06_30290; 3-hydroxy-9,10-secoandrosta-1,3,5(10)-triene-9,17-dione monooxygenase reductase component: XU06_06735.
3,4-Dihydroxy-9,10-secoandrosta-1,3,5(10)-triene-9,17-dione <=> 3-Hydroxy-5,9,17-trioxo-4,5:9,10-disecoandrosta-1(10),2-dien-4-oate. 3,4-Dihydroxy-9,10-secoandrosta-1,3,5(10)-triene-9,17-dione + Oxygen <=> 3-Hydroxy-5,9,17-trioxo-4,5:9,10-disecoandrosta-1(10),2-dien-4-oate (R04597, EC 1.13.11.25). Catalysed by 3,4-dihydroxy-9,10-secoandrosta-1,3,5(10)-triene-9,17-dione 4,5-dioxygenase: XU06_03920, XU06_06750, XU06_24850.
3-Hydroxy-5,9,17-trioxo-4,5:9,10-disecoandrosta-1(10),2-dien-4-oate <=> 3-[(3aS,4S,7aS)-7a-Methyl-1,5-dioxo-octahydro-1H-inden-4-yl]propanoate. 3-Hydroxy-5,9,17-trioxo-4,5:9,10-disecoandrosta-1(10),2-dien-4-oate + H2O <=> 3-[(3aS,4S,7aS)-7a-Methyl-1,5-dioxo-octahydro-1H-inden-4-yl]propanoate + (2Z,4Z)-2-Hydroxyhexa-2,4-dienoate (R09883, EC 3.7.1.17). Catalysed by 4,5:9,10-diseco-3-hydroxy-5,9,17-trioxoandrosta-1(10),2-diene-4-oate hydrolase: XU06_03915.
3-[(3aS,4S,7aS)-7a-Methyl-1,5-dioxo-octahydro-1H-inden-4-yl]propanoate <=> 3-[(3aS,4S,7aS)-7a-Methyl-1,5-dioxo-octahydro-1H-inden-4-yl]propanoyl-CoA. ATP + 3-[(3aS,4S,7aS)-7a-Methyl-1,5-dioxo-octahydro-1H-inden-4-yl]propanoate + CoA <=> AMP + Diphosphate + 3-[(3aS,4S,7aS)-7a-Methyl-1,5-dioxo-octahydro-1H-inden-4-yl]propanoyl-CoA (R10769, EC 6.2.1.41). Catalysed by HIP---CoA ligase: XU06_04180.
5-Methylbarbiturate <=> 3-Oxo-3-ureidoisobutyrate. 5-Methylbarbiturate + H2O <=> 3-Oxo-3-ureidoisobutyrate (R10777, EC 3.5.2.1). Catalysed by barbiturase: XU06_28640.
3-Oxo-3-ureidoisobutyrate <=> Methylmalonate. 3-Oxo-3-ureidoisobutyrate + H2O <=> Methylmalonate + Urea (R10778, EC 3.5.1.95). Catalysed by ureidomalonase: XU06_28635.
Thymine <=> Thymidine. Thymidine + Orthophosphate <=> Thymine + 2-Deoxy-D-ribose 1-phosphate (R01570, EC 2.4.2.4). Catalysed by thymidine phosphorylase: XU06_10075.
dTTP <=> dTMP. dTTP + H2O <=> dTMP + Diphosphate (R11323, EC 3.6.1.9, 3.6.1.-). Catalysed by nucleoside triphosphate diphosphatase: XU06_20300; nucleoside triphosphate pyrophosphatase: XU06_10390.
Thymidine <=> dTMP. dTMP + H2O <=> Thymidine + Orthophosphate (R01569, EC 3.1.3.5). Catalysed by 5'-nucleotidase: XU06_01535, XU06_07005, XU06_29960; 5'-nucleotidase: XU06_07115.
7,8-Diaminononanoate <=> 8-Amino-7-(carboxyamino)nonanoate. 7,8-Diaminononanoate + CO2 <=> 8-Amino-7-(carboxyamino)nonanoate (R12933, EC 6.3.3.3). Catalysed by dethiobiotin synthetase: XU06_16245.
Pimeloyl-CoA <=> 6-Carboxyhex-2-enoyl-CoA. Pimeloyl-CoA + NAD+ <=> 6-Carboxyhex-2-enoyl-CoA + NADH + H+ (R05311, EC 1.3.1.62). Catalysed by pimeloyl-CoA dehydrogenase large subunit: XU06_19220; pimeloyl-CoA dehydrogenase small subunit: XU06_24225.
3-Hydroxypimeloyl-CoA <=> 3-Oxopimeloyl-CoA. 3-Hydroxypimeloyl-CoA + NAD+ <=> 3-Oxopimeloyl-CoA + NADH + H+ (R05305, EC 1.1.1.35). Catalysed by 3-hydroxyacyl-CoA dehydrogenase / enoyl-CoA hydratase / 3-hydroxybutyryl-CoA epimerase: XU06_02070.
3-Oxopimeloyl-CoA <=> Glutaryl-CoA. 3-Oxopimeloyl-CoA + CoA <=> Glutaryl-CoA + Acetyl-CoA (R05586, EC 2.3.1.16). Catalysed by acetyl-CoA acyltransferase: XU06_04200, XU06_04365, XU06_24605, XU06_26395, XU06_00730, XU06_06965, XU06_13315, XU06_23710, XU06_23755, XU06_24595, XU06_24990, XU06_27115, XU06_29550.
Biotin <=> Biotinyl-5'-AMP. ATP + Biotin <=> Diphosphate + Biotinyl-5'-AMP (R01074, EC 6.3.4.15). Catalysed by BirA family transcriptional regulator, biotin operon repressor / biotin---[acetyl-CoA-carboxylase] ligase: XU06_10405.
Biotinyl-5'-AMP <=> Holo-[carboxylase]. Biotinyl-5'-AMP + Apo-[carboxylase] <=> AMP + Holo-[carboxylase] (R05145, EC 6.3.4.15). Catalysed by BirA family transcriptional regulator, biotin operon repressor / biotin---[acetyl-CoA-carboxylase] ligase: XU06_10405.
(S)-Allantoin <=> (R)(-)-Allantoin (R03925, EC 5.1.99.3). Catalysed by allantoin racemase: XU06_18145, XU06_22595.
Urea <=> Urea-1-carboxylate. ATP + Urea + HCO3- <=> ADP + Orthophosphate + Urea-1-carboxylate (R00774, EC 6.3.4.6). Catalysed by urea/guanidine carboxylase: XU06_13710.
Urea-1-carboxylate <=> CO2. Urea-1-carboxylate + H2O <=> 2 CO2 + 2 Ammonia (R00005, EC 3.5.1.54). Catalysed by allophanate hydrolase: XU06_07580.
Urea <=> HCO3-. Urea + 2 H2O <=> HCO3- + 2 Ammonia (R13420, EC 3.5.1.5). Catalysed by urease subunit alpha: ureC (XU06_01425), ureC (XU06_23145); urease subunit beta: XU06_01420, XU06_23150; urease subunit gamma: XU06_01415, XU06_23155.
HCO3- <=> CO2. HCO3- + H+ <=> CO2 + H2O (R10092, EC 4.2.1.1). Catalysed by carbonic anhydrase: XU06_03530, XU06_10990, XU06_21745, XU06_31445, XU06_31555.
ADP-glucose <=> alpha-Maltose 1-phosphate. ADP-glucose + D-Glucose 1-phosphate <=> ADP + alpha-Maltose 1-phosphate (R11530, EC 2.4.1.342). Catalysed by alpha-maltose-1-phosphate synthase: XU06_19595.
alpha-Maltose 1-phosphate <=> Amylose. alpha-Maltose 1-phosphate + Amylose(n) <=> Orthophosphate + Amylose(n+2) (R09994, EC 2.4.99.16). Catalysed by starch synthase (maltosyl-transferring): XU06_18215.
Maltose <=> D-Glucose. Maltose + H2O <=> 2 D-Glucose (R00028, EC 3.2.1.20). Catalysed by alpha-glucosidase: XU06_17905.
S-Adenosyl-L-homocysteine <=> S-Inosyl-L-homocysteine. S-Adenosyl-L-homocysteine + H2O <=> S-Inosyl-L-homocysteine + Ammonia (R00193, EC 3.5.4.28). Catalysed by 5-methylthioadenosine/S-adenosylhomocysteine deaminase: XU06_10950.
4a-Hydroxytetrahydrobiopterin <=> Dihydrobiopterin. 4a-Hydroxytetrahydrobiopterin <=> Dihydrobiopterin + H2O (R04734, EC 4.2.1.96). Catalysed by 4a-hydroxytetrahydrobiopterin dehydratase: XU06_19750.
Tetrahydrobiopterin <=> 7,8-Dihydrobiopterin. Tetrahydrobiopterin + NADP+ <=> 7,8-Dihydrobiopterin + NADPH + H+ (R11765, EC 1.5.1.3). Catalysed by dihydrofolate reductase: XU06_21130.
Naringenin <=> Naringenin 7-O-beta-D-glucoside. Naringenin 7-O-beta-D-glucoside + H2O <=> Naringenin + beta-D-Glucose (R13081, EC 3.2.1.21). Catalysed by beta-glucosidase: XU06_17805; beta-glucosidase: XU06_13405, XU06_16000.
Tyramine <=> 4-Hydroxyphenylacetaldehyde. Tyramine + H2O + Oxygen <=> 4-Hydroxyphenylacetaldehyde + Ammonia + Hydrogen peroxide (R02382, EC 1.4.3.4). Catalysed by monoamine oxidase: XU06_06150.
Ectoine <=> 5-Hydroxyectoine. Ectoine + 2-Oxoglutarate + Oxygen <=> 5-Hydroxyectoine + Succinate + CO2 (R08050, EC 1.14.11.55). Catalysed by ectoine hydroxylase: XU06_31605.
(S)-4-Hydroxymandelonitrile <=> Dhurrin. Dhurrin + H2O <=> (S)-4-Hydroxymandelonitrile + beta-D-Glucose (R10035, EC 3.2.1.21). Catalysed by beta-glucosidase: XU06_17805; beta-glucosidase: XU06_13405, XU06_16000.
Sphinganine 1-phosphate <=> Ethanolamine phosphate. Sphinganine 1-phosphate <=> Ethanolamine phosphate + Hexadecanal (R02464, EC 4.1.2.27). Catalysed by sphinganine-1-phosphate aldolase: XU06_16050.
Sphinganine <=> Dihydroceramide. Dihydroceramide + H2O <=> Fatty acid + Sphinganine (R06518, EC 3.5.1.23). Catalysed by neutral ceramidase: XU06_03955.
Phytosphingosine <=> Phytoceramide. Phytoceramide + H2O <=> Fatty acid + Phytosphingosine (R06528, EC 3.5.1.23). Catalysed by neutral ceramidase: XU06_03955.
Reduced FMN <=> FMN. Reduced FMN + NADP+ <=> FMN + NADPH + H+ (R05706, EC 1.5.1.38). Catalysed by FMN reductase: XU06_23515.
Reduced FMN <=> Dimethylbenzimidazole. Reduced FMN + Oxygen <=> Dimethylbenzimidazole + D-Erythrose 4-phosphate + H2O (R09083, EC 1.13.11.79). Catalysed by 5,6-dimethylbenzimidazole synthase: XU06_11145.
Methylamine <=> Formaldehyde. Methylamine + H2O + 2 Amicyanin <=> Formaldehyde + Ammonia + 2 Reduced amicyanin + 2 H+ (R00606, EC 1.4.9.1). Catalysed by methylamine dehydrogenase light chain: XU06_25810.
Formaldehyde <=> Formate. 2 Formaldehyde + H2O <=> Formate + Methanol (R00614, EC 1.2.98.1). Catalysed by formaldehyde dismutase / methanol dehydrogenase: XU06_08765.
S-(Hydroxymethyl)glutathione <=> S-Formylglutathione. S-(Hydroxymethyl)glutathione + NAD+ <=> S-Formylglutathione + NADH + H+ (R06983, EC 1.1.1.284). Catalysed by S-(hydroxymethyl)glutathione dehydrogenase / alcohol dehydrogenase: XU06_17125.
Methyl acetate <=> Acetate. Methyl acetate + H2O <=> Acetate + Methanol (R10705, EC 3.1.1.114). Catalysed by methyl acetate hydrolase: XU06_03715.
Dopamine <=> 3,4-Dihydroxyphenylacetaldehyde. Dopamine + H2O + Oxygen <=> 3,4-Dihydroxyphenylacetaldehyde + Ammonia + Hydrogen peroxide (R04300, EC 1.4.3.4). Catalysed by monoamine oxidase: XU06_06150.
3-Methoxytyramine <=> 3-Methoxy-4-hydroxyphenylacetaldehyde. 3-Methoxytyramine + H2O + Oxygen <=> 3-Methoxy-4-hydroxyphenylacetaldehyde + Hydrogen peroxide + Ammonia (R04890, EC 1.4.3.4). Catalysed by monoamine oxidase: XU06_06150.
5-Oxoproline <=> L-Glutamate. ATP + 5-Oxoproline + 2 H2O <=> ADP + Orthophosphate + L-Glutamate (R00251, EC 3.5.2.9). Catalysed by 5-oxoprolinase (ATP-hydrolysing) subunit A: XU06_01475, XU06_03630; 5-oxoprolinase (ATP-hydrolysing) subunit B: XU06_01480; 5-oxoprolinase (ATP-hydrolysing) subunit C: XU06_01485.
Propanoate <=> Propanoyl-CoA. ATP + Propanoate + CoA <=> AMP + Diphosphate + Propanoyl-CoA (R00925, EC 6.2.1.1, 6.2.1.17). Catalysed by acetyl-CoA synthetase: XU06_02590, XU06_11915, XU06_27680; propionyl-CoA synthetase: prpE (XU06_21665).
Propanoate <=> Propanoyl phosphate. ATP + Propanoate <=> ADP + Propanoyl phosphate (R01353, EC 2.7.2.1). Catalysed by acetate kinase: XU06_07225.
D-Tagatose 6-phosphate <=> D-Tagatose 1,6-bisphosphate. D-Tagatose 6-phosphate + ATP <=> D-Tagatose 1,6-bisphosphate + ADP (R03236, EC 2.7.1.11). Catalysed by ATP-dependent phosphofructokinase / diphosphate-dependent phosphofructokinase: XU06_11410.
myo-Inositol 4-phosphate <=> myo-Inositol. myo-Inositol 4-phosphate + H2O <=> myo-Inositol + Orthophosphate (R01186, EC 3.1.3.25). Catalysed by myo-inositol-1(or 4)-monophosphatase: XU06_13195, XU06_15945.
Agmatine <=> N-Carbamoylputrescine. Agmatine + H2O <=> N-Carbamoylputrescine + Ammonia (R01416, EC 3.5.3.12). Catalysed by agmatine deiminase: XU06_20900, XU06_27390.
N-Carbamoylputrescine <=> Putrescine. N-Carbamoylputrescine + H2O <=> Putrescine + CO2 + Ammonia (R01152, EC 3.5.1.53). Catalysed by N-carbamoylputrescine amidase: XU06_20895.
Putrescine <=> 4-Aminobutyraldehyde. Putrescine + Oxygen + H2O <=> 4-Aminobutyraldehyde + Ammonia + Hydrogen peroxide (R01151, EC 1.4.3.10). Catalysed by putrescine oxidase: XU06_20865.
4-Aminobutyraldehyde <=> 4-Aminobutanoate. 4-Aminobutyraldehyde + NADP+ + H2O <=> 4-Aminobutanoate + NADPH + H+ (R01986, EC 1.2.1.3). Catalysed by aldehyde dehydrogenase (NAD+): XU06_02720, XU06_05240, XU06_15820, XU06_23795, XU06_29510.
4-Aminobutyraldehyde <=> 4-Aminobutanoate. 4-Aminobutyraldehyde + NAD+ + H2O <=> 4-Aminobutanoate + NADH + H+ (R02549, EC 1.2.1.3). Catalysed by aldehyde dehydrogenase (NAD+): XU06_02720, XU06_05240, XU06_15820, XU06_23795, XU06_29510.
Putrescine <=> 4-Aminobutyraldehyde. Putrescine + Pyruvate <=> 4-Aminobutyraldehyde + L-Alanine (R08714, EC 2.6.1.113). Catalysed by putrescine---pyruvate transaminase: XU06_13020, XU06_28630.
5-Hydroxy-N-formylkynurenine <=> 5-Hydroxykynurenine. 5-Hydroxy-N-formylkynurenine + H2O <=> 5-Hydroxykynurenine + Formate (R04911, EC 3.5.1.9). Catalysed by arylformamidase: XU06_26310.
L-Noradrenaline <=> 3,4-Dihydroxymandelaldehyde. L-Noradrenaline + H2O + Oxygen <=> 3,4-Dihydroxymandelaldehyde + Ammonia + Hydrogen peroxide (R02532, EC 1.4.3.4). Catalysed by monoamine oxidase: XU06_06150.
3,4-Dihydroxymandelaldehyde <=> L-Adrenaline. L-Adrenaline + H2O + Oxygen <=> 3,4-Dihydroxymandelaldehyde + Methylamine + Hydrogen peroxide (R02919, EC 1.4.3.4). Catalysed by monoamine oxidase: XU06_06150.
L-Metanephrine <=> 3-Methoxy-4-hydroxyphenylglycolaldehyde. L-Metanephrine + H2O + Oxygen <=> 3-Methoxy-4-hydroxyphenylglycolaldehyde + Hydrogen peroxide + Methylamine (R04894, EC 1.4.3.4). Catalysed by monoamine oxidase: XU06_06150.
3,4-Dihydroxymandelaldehyde <=> 3,4-Dihydroxyphenylethyleneglycol. 3,4-Dihydroxyphenylethyleneglycol + NAD+ <=> 3,4-Dihydroxymandelaldehyde + NADH + H+ (R04880, EC 1.1.1.1). Catalysed by S-(hydroxymethyl)glutathione dehydrogenase / alcohol dehydrogenase: XU06_17125; alcohol dehydrogenase, propanol-preferring: XU06_11420, XU06_27415.
L-Normetanephrine <=> 3-Methoxy-4-hydroxyphenylglycolaldehyde. L-Normetanephrine + H2O + Oxygen <=> 3-Methoxy-4-hydroxyphenylglycolaldehyde + Ammonia + Hydrogen peroxide (R04893, EC 1.4.3.4). Catalysed by monoamine oxidase: XU06_06150.
Creatinine <=> N-Methylhydantoin. Creatinine + H2O <=> N-Methylhydantoin + Ammonia (R02922, EC 3.5.4.21). Catalysed by cytosine/creatinine deaminase: XU06_25540.
N-Methylhydantoin <=> N-Carbamoylsarcosine. ATP + N-Methylhydantoin + 2 H2O <=> ADP + Orthophosphate + N-Carbamoylsarcosine (R03187, EC 3.5.2.14). Catalysed by N-methylhydantoinase A: XU06_28600; N-methylhydantoinase B: XU06_28595.
L-Glutamate 5-semialdehyde <=> L-Glutamate. L-Glutamate 5-semialdehyde + NAD+ + H2O <=> L-Glutamate + NADH + H+ (R00245, EC 1.2.1.88). Catalysed by 1-pyrroline-5-carboxylate dehydrogenase: XU06_22330.
3'-Phosphoadenylyl sulfate <=> Adenylyl sulfate. 3'-Phosphoadenylyl sulfate + H2O <=> Adenylyl sulfate + Orthophosphate (R00508, EC 3.1.3.7). Catalysed by 3'(2'), 5'-bisphosphate nucleotidase: XU06_08125, XU06_18460; bifunctional oligoribonuclease and PAP phosphatase NrnA: XU06_12295.
Parapyruvate <=> Pyruvate. Parapyruvate <=> 2 Pyruvate (R00008, EC 4.1.3.17). Catalysed by 4-hydroxy-4-methyl-2-oxoglutarate aldolase: XU06_01505.
UDP-L-arabinose <=> UDP-L-arabinofuranose (R09009, EC 5.4.99.9). Catalysed by UDP-galactopyranose mutase: XU06_01075.
sn-Glycerol 3-phosphate <=> Glycerol. sn-Glycerol 3-phosphate + H2O <=> Glycerol + Orthophosphate (R00841, EC 3.1.3.21). Catalysed by glycerol-1-phosphatase: XU06_15290.
sn-Glycerol 3-phosphate <=> Glycerone phosphate. sn-Glycerol 3-phosphate + NAD+ <=> Glycerone phosphate + NADH + H+ (R00842, EC 1.1.1.94). Catalysed by glycerol-3-phosphate dehydrogenase (NAD(P)+): XU06_11545, XU06_25605.
sn-Glycerol 3-phosphate <=> Glycerone phosphate. sn-Glycerol 3-phosphate + NADP+ <=> Glycerone phosphate + NADPH + H+ (R00844, EC 1.1.1.94). Catalysed by glycerol-3-phosphate dehydrogenase (NAD(P)+): XU06_11545, XU06_25605.
sn-Glycerol 3-phosphate <=> Glycerol. ATP + Glycerol <=> ADP + sn-Glycerol 3-phosphate (R00847, EC 2.7.1.30). Catalysed by glycerol kinase: glpK (XU06_10180), glpK (XU06_21840).
sn-Glycerol 3-phosphate <=> Glycerone phosphate. sn-Glycerol 3-phosphate + FAD <=> Glycerone phosphate + FADH2 (R00848, EC 1.1.5.3). Catalysed by glycerol-3-phosphate dehydrogenase: XU06_10185, XU06_12855, XU06_21835.
Acylglycerone phosphate <=> O-Alkylglycerone phosphate. Acylglycerone phosphate + Long-chain alcohol <=> O-Alkylglycerone phosphate + Long-chain acid anion (R04311, EC 2.5.1.26). Catalysed by alkyldihydroxyacetonephosphate synthase: XU06_24210.
1,2-Diacyl-sn-glycerol <=> Phosphatidate. ATP + 1,2-Diacyl-sn-glycerol <=> ADP + Phosphatidate (R02240, EC 2.7.1.107). Catalysed by diacylglycerol kinase (ATP): XU06_24205.
N-Acetyl-D-glucosamine 6-phosphate <=> D-Glucosamine 6-phosphate. N-Acetyl-D-glucosamine 6-phosphate + H2O <=> D-Glucosamine 6-phosphate + Acetate (R02059, EC 3.5.1.25). Catalysed by N-acetylglucosamine-6-phosphate deacetylase: XU06_04490, XU06_18575.
N-Acetyl-D-glucosamine 6-phosphate <=> N-Acetyl-D-mannosamine 6-phosphate (R02087, EC 5.1.3.9). Catalysed by N-acylglucosamine-6-phosphate 2-epimerase: XU06_04480.
N-Acetyl-D-glucosamine 6-phosphate <=> N-Acetylmuramic acid 6-phosphate. (R)-Lactate + N-Acetyl-D-glucosamine 6-phosphate <=> N-Acetylmuramic acid 6-phosphate + H2O (R08555, EC 4.2.1.126). Catalysed by N-acetylmuramic acid 6-phosphate etherase: XU06_05815.
Ethanolamine <=> Acetaldehyde. Ethanolamine <=> Acetaldehyde + Ammonia (R00749, EC 4.3.1.7). Catalysed by ethanolamine ammonia-lyase large subunit: XU06_08935; ethanolamine ammonia-lyase small subunit: XU06_08940.
CDP-diacylglycerol <=> Phosphatidylglycerophosphate. CDP-diacylglycerol + sn-Glycerol 3-phosphate <=> CMP + Phosphatidylglycerophosphate (R01801, EC 2.7.8.5). Catalysed by CDP-diacylglycerol---glycerol-3-phosphate 3-phosphatidyltransferase: XU06_12800, XU06_13460.
CDP-diacylglycerol + Phosphatidylglycerol <=> Cardiolipin. Phosphatidylglycerol + CDP-diacylglycerol <=> Cardiolipin + CMP (R02030, EC 2.7.8.41). Catalysed by cardiolipin synthase (CMP-forming): XU06_15090.
D-Glucose 6-phosphate <=> D-Glucose. ATP + D-Glucose <=> ADP + D-Glucose 6-phosphate (R00299, EC 2.7.1.2). Catalysed by glucokinase: XU06_04475, XU06_05255, XU06_16630.
D-Glucose 6-phosphate <=> D-Fructose 6-phosphate (R00771, EC 5.3.1.9). Catalysed by glucose-6-phosphate isomerase: XU06_20995.
D-Glucose 6-phosphate <=> 1D-myo-Inositol 3-phosphate (R07324, EC 5.5.1.4). Catalysed by myo-inositol-1-phosphate synthase: XU06_28460.
D-Ornithine <=> D-Arginine. D-Arginine + H2O <=> D-Ornithine + Urea (R02458, EC 3.5.3.10). Catalysed by guanidinobutyrase / D-arginase: XU06_03005.
Cys-Gly <=> Glycine + L-Cysteine. Cys-Gly + H2O <=> L-Cysteine + Glycine (R00899, EC 3.4.11.1, 3.4.11.2). Catalysed by leucyl aminopeptidase: XU06_16800; aminopeptidase N: XU06_15115, XU06_17875.
R-S-Cysteinylglycine <=> S-Substituted L-cysteine. R-S-Cysteinylglycine + H2O <=> S-Substituted L-cysteine + Glycine (R04951, EC 3.4.11.1, 3.4.11.2). Catalysed by leucyl aminopeptidase: XU06_16800; aminopeptidase N: XU06_15115, XU06_17875.
Glutathione disulfide <=> Glutathione. Hydrogen peroxide + 2 Glutathione <=> Glutathione disulfide + 2 H2O (R00274, EC 1.11.1.9). Catalysed by glutathione peroxidase: XU06_04945.
L-Fuculose 1-phosphate <=> Glycerone phosphate. L-Fuculose 1-phosphate <=> Glycerone phosphate + (S)-Lactaldehyde (R02262, EC 4.1.2.17). Catalysed by L-fuculose-phosphate aldolase: XU06_21065.
Nitroalkane <=> Nitrite. Ethylnitronate + Oxygen + Reduced FMN <=> Acetaldehyde + Nitrite + FMN + H2O (R00025, EC 1.13.12.16). Catalysed by nitronate monooxygenase: XU06_17555, XU06_25005, XU06_28100.
Peptide <=> L-Proline. Peptide + H2O <=> L-Proline + Peptide (R00135, EC 3.4.11.5). Catalysed by proline iminopeptidase: XU06_06890, XU06_16990, XU06_27310.
4-Carboxy-4-hydroxy-2-oxoadipate <=> Oxaloacetate. 4-Carboxy-4-hydroxy-2-oxoadipate <=> Oxaloacetate + Pyruvate (R00350, EC 4.1.3.17). Catalysed by 4-hydroxy-4-methyl-2-oxoglutarate aldolase: XU06_01505.
L-Asparagine <=> L-Aspartate. L-Asparagine + H2O <=> L-Aspartate + Ammonia (R00485, EC 3.5.1.1). Catalysed by L-asparaginase: XU06_27195.
Formamide <=> Ammonia. Formamide + H2O <=> Formate + Ammonia (R00524, EC 3.5.1.49). Catalysed by formamidase: XU06_07710.
L-Asparagine <=> L-Aspartate. ATP + L-Aspartate + L-Glutamine + H2O <=> AMP + Diphosphate + L-Asparagine + L-Glutamate (R00578, EC 6.3.5.4). Catalysed by asparagine synthase (glutamine-hydrolysing): XU06_16740.
ITP <=> IMP. ITP + H2O <=> IMP + Diphosphate (R00720, EC 3.6.1.66). Catalysed by XTP/dITP diphosphohydrolase: XU06_18160; nucleoside triphosphate diphosphatase: XU06_20300.
ITP <=> IDP. ATP + IDP <=> ADP + ITP (R00722, EC 2.7.4.6). Catalysed by nucleoside-diphosphate kinase: XU06_17735.
Ethanol <=> Acetaldehyde. Ethanol + NADP+ <=> Acetaldehyde + NADPH + H+ (R00746, EC 1.1.1.2). Catalysed by alcohol dehydrogenase (NADP+): XU06_07740.
Ethanol <=> Acetaldehyde. Ethanol + NAD+ <=> Acetaldehyde + NADH + H+ (R00754, EC 1.1.1.1). Catalysed by S-(hydroxymethyl)glutathione dehydrogenase / alcohol dehydrogenase: XU06_17125; alcohol dehydrogenase, propanol-preferring: XU06_11420, XU06_27415.
Mannitol <=> D-Fructose. Mannitol + NAD+ <=> D-Fructose + NADH + H+ (R00868, EC 1.1.1.67). Catalysed by mannitol 2-dehydrogenase: XU06_17185.
D-Sorbitol <=> D-Fructose. D-Sorbitol + NAD+ <=> D-Fructose + NADH + H+ (R00875, EC 1.1.1.14). Catalysed by L-iditol 2-dehydrogenase: XU06_17180, XU06_26185.
Dolichyl phosphate D-mannose <=> GDP-mannose + Dolichyl phosphate. GDP-mannose + Dolichyl phosphate <=> GDP + Dolichyl phosphate D-mannose (R01009, EC 2.4.1.83). Catalysed by dolichol-phosphate mannosyltransferase: XU06_17275.
D-Ribose <=> D-Ribose 5-phosphate. ATP + D-Ribose <=> ADP + D-Ribose 5-phosphate (R01051, EC 2.7.1.15). Catalysed by ribokinase: XU06_17665.
Butanal <=> Butanoyl-CoA. Butanal + CoA + NAD+ <=> Butanoyl-CoA + NADH + H+ (R01172, EC 1.2.1.10). Catalysed by acetaldehyde dehydrogenase: XU06_03835, XU06_27795.
O-Acetyl-L-homoserine <=> L-Homocysteine. O-Acetyl-L-homoserine + Hydrogen sulfide <=> L-Homocysteine + Acetate (R01287, EC 2.5.1.49). Catalysed by O-acetylhomoserine (thiol)-lyase: XU06_09860, XU06_24845.
5-Methylcytosine <=> Thymine. 5-Methylcytosine + H2O <=> Thymine + Ammonia (R01411, EC 3.5.4.1). Catalysed by cytosine/creatinine deaminase: XU06_25540.
Cob(I)alamin <=> Cobamide coenzyme. ATP + Cob(I)alamin <=> Triphosphate + Cobamide coenzyme (R01492, EC 2.5.1.17). Catalysed by cob(I)alamin adenosyltransferase: XU06_18290; cob(I)alamin adenosyltransferase: XU06_12160.
Deoxycytidine <=> dCMP. dCMP + H2O <=> Deoxycytidine + Orthophosphate (R01664, EC 3.1.3.5). Catalysed by 5'-nucleotidase: XU06_01535, XU06_07005, XU06_29960; 5'-nucleotidase: XU06_07115.
Pyridoxal <=> Pyridoxamine. Pyridoxamine + H2O + Oxygen <=> Pyridoxal + Ammonia + Hydrogen peroxide (R01710, EC 1.4.3.5). Catalysed by pyridoxamine 5'-phosphate oxidase: XU06_20470, XU06_21890.
Pyridoxal <=> Pyridoxine. Pyridoxine + Oxygen <=> Pyridoxal + Hydrogen peroxide (R01711, EC 1.4.3.5). Catalysed by pyridoxamine 5'-phosphate oxidase: XU06_20470, XU06_21890.
(R)-S-Lactoylglutathione <=> (R)-Lactate. (R)-S-Lactoylglutathione + H2O <=> Glutathione + (R)-Lactate (R01736, EC 3.1.2.6). Catalysed by hydroxyacylglutathione hydrolase: XU06_13605, XU06_27925.
O-Acetyl-L-homoserine <=> L-Homoserine. Acetyl-CoA + L-Homoserine <=> CoA + O-Acetyl-L-homoserine (R01776, EC 2.3.1.31). Catalysed by homoserine O-acetyltransferase/O-succinyltransferase: XU06_09855.
Quinate <=> 3-Dehydroquinate. Quinate + NAD+ <=> 3-Dehydroquinate + NADH + H+ (R01872, EC 1.1.1.24). Catalysed by quinate/shikimate dehydrogenase (NAD+): XU06_17790, XU06_22275.
O-Acetyl-L-homoserine <=> L-Homocysteine. O-Acetyl-L-homoserine + Thiosulfate + Thioredoxin + H+ <=> L-Homocysteine + Sulfite + Thioredoxin disulfide + Acetate (R02026). Catalysed by cystathionine gamma-synthase: XU06_20120; O-acetylhomoserine (thiol)-lyase: XU06_09860, XU06_24845.
Imidazole-4-acetaldehyde <=> Imidazole-4-acetate. Imidazole-4-acetaldehyde + NAD+ + H2O <=> Imidazole-4-acetate + NADH + H+ (R04065, EC 1.2.1.3). Catalysed by aldehyde dehydrogenase (NAD+): XU06_02720, XU06_05240, XU06_15820, XU06_23795, XU06_29510.
N-Methylhistamine <=> Methylimidazole acetaldehyde. N-Methylhistamine + H2O + Oxygen <=> Methylimidazole acetaldehyde + Ammonia + Hydrogen peroxide (R04674, EC 1.4.3.4). Catalysed by monoamine oxidase: XU06_06150.
Mannitol <=> D-Mannitol 1-phosphate. D-Mannitol 1-phosphate + H2O <=> Mannitol + Orthophosphate (R02167, EC 3.1.3.22). Catalysed by mannitol-1-/sugar-/sorbitol-6-phosphatase: XU06_26210.
